AGORA2 Escherichia coli DEC2C: Squalene and cholesterol synthesis
Organism: Escherichia coli DEC2C
4 reactions and 8 genes.

reaction | equation | compartment | EC | gene rule | PMID
DPMVDc: Diphosphomevalonate Decarboxylase, Cytosol | (R)-5-Diphosphomevalonate + ATP -> ADP + CO2 + Isopentenyl diphosphate + phosphate | cytosol | - | WP_000137653.1 | -
IPDDI: Isopentenyl-Diphosphate D-Isomerase | Isopentenyl diphosphate <-> Dimethylallyl diphosphate | cytosol | 5.3.3.2 | BF07_RS09350 or WP_001192787.1 | -
FDPDPL: (2E,6E)-farnesyl-diphosphate diphosphate-lyase(alpha-farnesene-forming) | Farnesyl diphosphate <-> alpha-Farnesene + Diphosphate | cytosol | - | WP_000918470.1 or BF07_RS11900 | -
MEVK1c: Mevalonate Kinase (ATP) Cytosol | ATP + (R)-mevalonate -> (R)-5-phosphonatomevalonate(3-) + ADP + H+ | cytosol | - | BF07_RS09860 or WP_000559088.1 or WP_001219313.1 | -